Fatty acid metabolism - Platalea leucorodia (Eurasian spoonbill)
KEGG pathway plec01212
Organism: Platalea leucorodia (Eurasian spoonbill) (Eukaryotes > Animals > Birds > Pelecaniformes)
The steps and any description are KEGG's general ones. This genome's genes are matched to them by orthology.
Only part of this genome's gene assignments is listed here.
Class: Pathway map

Fatty acid biosynthesis, elongation (module M00083, complete in this genome):
Step 1: Acetyl-[acyl-carrier protein] + Malonyl-[acyl-carrier protein] => Acetoacetyl-[acp]. Acetyl-[acyl-carrier protein] + Malonyl-[acyl-carrier protein] <=> Acetoacetyl-[acp] + CO2 + Acyl-carrier protein (R04355, EC 2.3.1.179, 2.3.1.85). Catalysed by fatty acid synthase, animal type: FASN (309597389); 3-oxoacyl-[acyl-carrier-protein] synthase II: OXSM (309587780).
Step 2: Acetoacetyl-[acp] => (3R)-3-Hydroxybutanoyl-[acyl-carrier protein]. (3R)-3-Hydroxybutanoyl-[acyl-carrier protein] + NADP+ <=> Acetoacetyl-[acp] + NADPH + H+ (R04533, EC 2.3.1.85). Catalysed by fatty acid synthase, animal type: FASN.
Step 3: (3R)-3-Hydroxybutanoyl-[acyl-carrier protein] => But-2-enoyl-[acyl-carrier protein]. (3R)-3-Hydroxybutanoyl-[acyl-carrier protein] <=> But-2-enoyl-[acyl-carrier protein] + H2O (R04428, EC 2.3.1.85). Catalysed by fatty acid synthase, animal type: FASN.
Step 4: But-2-enoyl-[acyl-carrier protein] => Butyryl-[acp]. Butyryl-[acp] + NADP+ <=> But-2-enoyl-[acyl-carrier protein] + NADPH + H+ (R04430, EC 2.3.1.85, 1.3.1.-). Catalysed by fatty acid synthase, animal type: FASN; mitochondrial enoyl-[acyl-carrier protein] reductase / trans-2-enoyl-CoA reductase: MECR (309598656).
Step 5: Butyryl-[acp] + Malonyl-[acyl-carrier protein] => 3-Oxohexanoyl-[acp]. Butyryl-[acp] + Malonyl-[acyl-carrier protein] <=> 3-Oxohexanoyl-[acp] + CO2 + Acyl-carrier protein (R04952, EC 2.3.1.179, 2.3.1.85). Catalysed by fatty acid synthase, animal type: FASN; 3-oxoacyl-[acyl-carrier-protein] synthase II: OXSM.
Step 6: 3-Oxohexanoyl-[acp] => (3R)-3-Hydroxyhexanoyl-[acyl-carrier protein]. (3R)-3-Hydroxyhexanoyl-[acyl-carrier protein] + NADP+ <=> 3-Oxohexanoyl-[acp] + NADPH + H+ (R04953, EC 2.3.1.85). Catalysed by fatty acid synthase, animal type: FASN.
Step 7: (3R)-3-Hydroxyhexanoyl-[acyl-carrier protein] => trans-Hex-2-enoyl-[acp]. (3R)-3-Hydroxyhexanoyl-[acyl-carrier protein] <=> trans-Hex-2-enoyl-[acp] + H2O (R04954, EC 2.3.1.85). Catalysed by fatty acid synthase, animal type: FASN.
Step 8: trans-Hex-2-enoyl-[acp] => Hexanoyl-[acp]. Hexanoyl-[acp] + NADP+ <=> trans-Hex-2-enoyl-[acp] + NADPH + H+ (R04956, EC 2.3.1.85, 1.3.1.-). Catalysed by fatty acid synthase, animal type: FASN; mitochondrial enoyl-[acyl-carrier protein] reductase / trans-2-enoyl-CoA reductase: MECR.
Step 9: Hexanoyl-[acp] + Malonyl-[acyl-carrier protein] => 3-Oxooctanoyl-[acp]. Hexanoyl-[acp] + Malonyl-[acyl-carrier protein] <=> 3-Oxooctanoyl-[acp] + CO2 + Acyl-carrier protein (R04957, EC 2.3.1.179, 2.3.1.85). Catalysed by fatty acid synthase, animal type: FASN; 3-oxoacyl-[acyl-carrier-protein] synthase II: OXSM.
Step 10: 3-Oxooctanoyl-[acp] => (3R)-3-Hydroxyoctanoyl-[acyl-carrier protein]. (3R)-3-Hydroxyoctanoyl-[acyl-carrier protein] + NADP+ <=> 3-Oxooctanoyl-[acp] + NADPH + H+ (R04536, EC 2.3.1.85). Catalysed by fatty acid synthase, animal type: FASN.
Step 11: (3R)-3-Hydroxyoctanoyl-[acyl-carrier protein] => trans-Oct-2-enoyl-[acp]. (3R)-3-Hydroxyoctanoyl-[acyl-carrier protein] <=> trans-Oct-2-enoyl-[acp] + H2O (R04537, EC 2.3.1.85). Catalysed by fatty acid synthase, animal type: FASN.
Step 12: trans-Oct-2-enoyl-[acp] => Octanoyl-[acp]. Octanoyl-[acp] + NADP+ <=> trans-Oct-2-enoyl-[acp] + NADPH + H+ (R04959, EC 2.3.1.85, 1.3.1.-). Catalysed by fatty acid synthase, animal type: FASN; mitochondrial enoyl-[acyl-carrier protein] reductase / trans-2-enoyl-CoA reductase: MECR.
Step 13: Octanoyl-[acp] + Malonyl-[acyl-carrier protein] => 3-Oxodecanoyl-[acp]. Octanoyl-[acp] + Malonyl-[acyl-carrier protein] <=> 3-Oxodecanoyl-[acp] + CO2 + Acyl-carrier protein (R04960, EC 2.3.1.179, 2.3.1.85). Catalysed by fatty acid synthase, animal type: FASN; 3-oxoacyl-[acyl-carrier-protein] synthase II: OXSM.
Step 14: 3-Oxodecanoyl-[acp] => (3R)-3-Hydroxydecanoyl-[acyl-carrier protein]. (3R)-3-Hydroxydecanoyl-[acyl-carrier protein] + NADP+ <=> 3-Oxodecanoyl-[acp] + NADPH (R04534, EC 2.3.1.85). Catalysed by fatty acid synthase, animal type: FASN.
Step 15: (3R)-3-Hydroxydecanoyl-[acyl-carrier protein] => trans-Dec-2-enoyl-[acp]. (3R)-3-Hydroxydecanoyl-[acyl-carrier protein] <=> trans-Dec-2-enoyl-[acp] + H2O (R04535, EC 2.3.1.85). Catalysed by fatty acid synthase, animal type: FASN.
Step 16: trans-Dec-2-enoyl-[acp] => Decanoyl-[acp]. Decanoyl-[acp] + NADP+ <=> trans-Dec-2-enoyl-[acp] + NADPH + H+ (R04962, EC 2.3.1.85, 1.3.1.-). Catalysed by fatty acid synthase, animal type: FASN; mitochondrial enoyl-[acyl-carrier protein] reductase / trans-2-enoyl-CoA reductase: MECR.
Step 17: Decanoyl-[acp] + Malonyl-[acyl-carrier protein] => 3-Oxododecanoyl-[acp]. Decanoyl-[acp] + Malonyl-[acyl-carrier protein] <=> 3-Oxododecanoyl-[acp] + CO2 + Acyl-carrier protein (R04963, EC 2.3.1.179, 2.3.1.85). Catalysed by fatty acid synthase, animal type: FASN; 3-oxoacyl-[acyl-carrier-protein] synthase II: OXSM.
Step 18: 3-Oxododecanoyl-[acp] => (3R)-3-Hydroxydodecanoyl-[acyl-carrier protein]. (3R)-3-Hydroxydodecanoyl-[acyl-carrier protein] + NADP+ <=> 3-Oxododecanoyl-[acp] + NADPH + H+ (R04964, EC 2.3.1.85). Catalysed by fatty acid synthase, animal type: FASN.
Step 19: (3R)-3-Hydroxydodecanoyl-[acyl-carrier protein] => trans-Dodec-2-enoyl-[acp]. (3R)-3-Hydroxydodecanoyl-[acyl-carrier protein] <=> trans-Dodec-2-enoyl-[acp] + H2O (R04965, EC 2.3.1.85). Catalysed by fatty acid synthase, animal type: FASN.
Step 20: trans-Dodec-2-enoyl-[acp] => Dodecanoyl-[acyl-carrier protein]. Dodecanoyl-[acyl-carrier protein] + NADP+ <=> trans-Dodec-2-enoyl-[acp] + NADPH + H+ (R04725, EC 2.3.1.85, 1.3.1.-). Catalysed by fatty acid synthase, animal type: FASN; mitochondrial enoyl-[acyl-carrier protein] reductase / trans-2-enoyl-CoA reductase: MECR.
Step 21: Dodecanoyl-[acyl-carrier protein] + Malonyl-[acyl-carrier protein] => 3-Oxotetradecanoyl-[acp]. Dodecanoyl-[acyl-carrier protein] + Malonyl-[acyl-carrier protein] <=> 3-Oxotetradecanoyl-[acp] + CO2 + Acyl-carrier protein (R04726, EC 2.3.1.179, 2.3.1.85). Catalysed by fatty acid synthase, animal type: FASN; 3-oxoacyl-[acyl-carrier-protein] synthase II: OXSM.
Step 22: 3-Oxotetradecanoyl-[acp] => (3R)-3-Hydroxytetradecanoyl-[acyl-carrier protein]. (3R)-3-Hydroxytetradecanoyl-[acyl-carrier protein] + NADP+ <=> 3-Oxotetradecanoyl-[acp] + NADPH + H+ (R04566, EC 2.3.1.85). Catalysed by fatty acid synthase, animal type: FASN.
Step 23: (3R)-3-Hydroxytetradecanoyl-[acyl-carrier protein] => trans-Tetradec-2-enoyl-[acp]. (3R)-3-Hydroxytetradecanoyl-[acyl-carrier protein] <=> trans-Tetradec-2-enoyl-[acp] + H2O (R04568, EC 2.3.1.85). Catalysed by fatty acid synthase, animal type: FASN.
Step 24: trans-Tetradec-2-enoyl-[acp] => Tetradecanoyl-[acp]. Tetradecanoyl-[acp] + NADP+ <=> trans-Tetradec-2-enoyl-[acp] + NADPH + H+ (R04967, EC 2.3.1.85, 1.3.1.-). Catalysed by fatty acid synthase, animal type: FASN; mitochondrial enoyl-[acyl-carrier protein] reductase / trans-2-enoyl-CoA reductase: MECR.
Step 25: Tetradecanoyl-[acp] + Malonyl-[acyl-carrier protein] => 3-Oxohexadecanoyl-[acp]. Tetradecanoyl-[acp] + Malonyl-[acyl-carrier protein] <=> 3-Oxohexadecanoyl-[acp] + CO2 + Acyl-carrier protein (R04968, EC 2.3.1.179, 2.3.1.85). Catalysed by fatty acid synthase, animal type: FASN; 3-oxoacyl-[acyl-carrier-protein] synthase II: OXSM.
Step 26: 3-Oxohexadecanoyl-[acp] => (3R)-3-Hydroxypalmitoyl-[acyl-carrier protein]. (3R)-3-Hydroxypalmitoyl-[acyl-carrier protein] + NADP+ <=> 3-Oxohexadecanoyl-[acp] + NADPH + H+ (R04543, EC 2.3.1.85). Catalysed by fatty acid synthase, animal type: FASN.
Step 27: (3R)-3-Hydroxypalmitoyl-[acyl-carrier protein] => trans-Hexadec-2-enoyl-[acp]. (3R)-3-Hydroxypalmitoyl-[acyl-carrier protein] <=> trans-Hexadec-2-enoyl-[acp] + H2O (R04544, EC 2.3.1.85). Catalysed by fatty acid synthase, animal type: FASN.
Step 28: trans-Hexadec-2-enoyl-[acp] => Hexadecanoyl-[acp]. Hexadecanoyl-[acp] + NADP+ <=> trans-Hexadec-2-enoyl-[acp] + NADPH + H+ (R04970, EC 2.3.1.85, 1.3.1.-). Catalysed by fatty acid synthase, animal type: FASN; mitochondrial enoyl-[acyl-carrier protein] reductase / trans-2-enoyl-CoA reductase: MECR.

beta-Oxidation (module M00087, complete in this genome):
Step 1: Palmitoyl-CoA => trans-Hexadec-2-enoyl-CoA. Palmitoyl-CoA + FAD <=> trans-Hexadec-2-enoyl-CoA + FADH2 (R01279, EC 1.3.3.6). Catalysed by acyl-CoA oxidase: ACOX3 (309592410), ACOX1 (309597328).
Step 2: trans-Hexadec-2-enoyl-CoA <=> (S)-3-Hydroxyhexadecanoyl-CoA. (S)-3-Hydroxyhexadecanoyl-CoA <=> trans-Hexadec-2-enoyl-CoA + H2O (R04738, EC 4.2.1.17). Catalysed by enoyl-CoA hydratase / 3-hydroxyacyl-CoA dehydrogenase / 3,2-trans-enoyl-CoA isomerase: EHHADH (309594219).
Step 3: (S)-3-Hydroxyhexadecanoyl-CoA <=> 3-Oxopalmitoyl-CoA. (S)-3-Hydroxyhexadecanoyl-CoA + NAD+ <=> 3-Oxopalmitoyl-CoA + NADH + H+ (R04737, EC 1.1.1.35). Catalysed by enoyl-CoA hydratase / 3-hydroxyacyl-CoA dehydrogenase / 3,2-trans-enoyl-CoA isomerase: EHHADH.
Step 4: 3-Oxopalmitoyl-CoA <=> Tetradecanoyl-CoA + Acetyl-CoA. Tetradecanoyl-CoA + Acetyl-CoA <=> CoA + 3-Oxopalmitoyl-CoA (R03991, EC 2.3.1.16). Catalysed by acetyl-CoA acyltransferase 2: LOC309601831 (309601831), LOC309602240 (309602240).
Step 5: Tetradecanoyl-CoA => trans-Tetradec-2-enoyl-CoA. Tetradecanoyl-CoA + FAD <=> trans-Tetradec-2-enoyl-CoA + FADH2 (R03990, EC 1.3.3.6). Catalysed by acyl-CoA oxidase: ACOX3, ACOX1.
Step 6: trans-Tetradec-2-enoyl-CoA <=> (S)-3-Hydroxytetradecanoyl-CoA. (S)-3-Hydroxytetradecanoyl-CoA <=> trans-Tetradec-2-enoyl-CoA + H2O (R04740, EC 4.2.1.17). Catalysed by enoyl-CoA hydratase / 3-hydroxyacyl-CoA dehydrogenase / 3,2-trans-enoyl-CoA isomerase: EHHADH.
Step 7: (S)-3-Hydroxytetradecanoyl-CoA <=> 3-Oxotetradecanoyl-CoA. (S)-3-Hydroxytetradecanoyl-CoA + NAD+ <=> 3-Oxotetradecanoyl-CoA + NADH (R04739, EC 1.1.1.35). Catalysed by enoyl-CoA hydratase / 3-hydroxyacyl-CoA dehydrogenase / 3,2-trans-enoyl-CoA isomerase: EHHADH.
Step 8: 3-Oxotetradecanoyl-CoA <=> Lauroyl-CoA + Acetyl-CoA. Lauroyl-CoA + Acetyl-CoA <=> CoA + 3-Oxotetradecanoyl-CoA (R03858, EC 2.3.1.16). Catalysed by acetyl-CoA acyltransferase 2: LOC309601831, LOC309602240.
Step 9: Lauroyl-CoA => 2-trans-Dodecenoyl-CoA. Lauroyl-CoA + FAD <=> 2-trans-Dodecenoyl-CoA + FADH2 (R03857, EC 1.3.3.6). Catalysed by acyl-CoA oxidase: ACOX3, ACOX1.
Step 10: 2-trans-Dodecenoyl-CoA <=> (S)-3-Hydroxydodecanoyl-CoA. (S)-3-Hydroxydodecanoyl-CoA <=> 2-trans-Dodecenoyl-CoA + H2O (R04170, EC 4.2.1.17). Catalysed by enoyl-CoA hydratase / 3-hydroxyacyl-CoA dehydrogenase / 3,2-trans-enoyl-CoA isomerase: EHHADH.
Step 11: (S)-3-Hydroxydodecanoyl-CoA <=> 3-Oxododecanoyl-CoA. (S)-3-Hydroxydodecanoyl-CoA + NAD+ <=> 3-Oxododecanoyl-CoA + NADH + H+ (R04741, EC 1.1.1.35). Catalysed by enoyl-CoA hydratase / 3-hydroxyacyl-CoA dehydrogenase / 3,2-trans-enoyl-CoA isomerase: EHHADH.
Step 12: 3-Oxododecanoyl-CoA <=> Decanoyl-CoA + Acetyl-CoA. Decanoyl-CoA + Acetyl-CoA <=> CoA + 3-Oxododecanoyl-CoA (R04742, EC 2.3.1.16). Catalysed by acetyl-CoA acyltransferase 2: LOC309601831, LOC309602240.
Step 13: Decanoyl-CoA => trans-Dec-2-enoyl-CoA. Decanoyl-CoA + FAD <=> trans-Dec-2-enoyl-CoA + FADH2 (R04754, EC 1.3.3.6). Catalysed by acyl-CoA oxidase: ACOX3, ACOX1.
Step 14: trans-Dec-2-enoyl-CoA <=> (S)-Hydroxydecanoyl-CoA. (S)-Hydroxydecanoyl-CoA <=> trans-Dec-2-enoyl-CoA + H2O (R04744, EC 4.2.1.17). Catalysed by enoyl-CoA hydratase / 3-hydroxyacyl-CoA dehydrogenase / 3,2-trans-enoyl-CoA isomerase: EHHADH.
Step 15: (S)-Hydroxydecanoyl-CoA <=> 3-Oxodecanoyl-CoA. (S)-Hydroxydecanoyl-CoA + NAD+ <=> 3-Oxodecanoyl-CoA + NADH + H+ (R04743, EC 1.1.1.35). Catalysed by enoyl-CoA hydratase / 3-hydroxyacyl-CoA dehydrogenase / 3,2-trans-enoyl-CoA isomerase: EHHADH.
Step 16: 3-Oxodecanoyl-CoA <=> Octanoyl-CoA + Acetyl-CoA. Octanoyl-CoA + Acetyl-CoA <=> CoA + 3-Oxodecanoyl-CoA (R03778, EC 2.3.1.16). Catalysed by acetyl-CoA acyltransferase 2: LOC309601831, LOC309602240.
Step 17: Octanoyl-CoA => trans-Oct-2-enoyl-CoA. Octanoyl-CoA + FAD <=> trans-Oct-2-enoyl-CoA + FADH2 (R03777, EC 1.3.3.6). Catalysed by acyl-CoA oxidase: ACOX3, ACOX1.
Step 18: trans-Oct-2-enoyl-CoA <=> (S)-3-Hydroxyoctanoyl-CoA. (S)-3-Hydroxyoctanoyl-CoA <=> trans-Oct-2-enoyl-CoA + H2O (R04746, EC 4.2.1.17). Catalysed by enoyl-CoA hydratase / 3-hydroxyacyl-CoA dehydrogenase / 3,2-trans-enoyl-CoA isomerase: EHHADH.
Step 19: (S)-3-Hydroxyoctanoyl-CoA <=> 3-Oxooctanoyl-CoA. (S)-3-Hydroxyoctanoyl-CoA + NAD+ <=> 3-Oxooctanoyl-CoA + NADH + H+ (R04745, EC 1.1.1.35). Catalysed by enoyl-CoA hydratase / 3-hydroxyacyl-CoA dehydrogenase / 3,2-trans-enoyl-CoA isomerase: EHHADH.
Step 20: 3-Oxooctanoyl-CoA <=> Hexanoyl-CoA + Acetyl-CoA. Hexanoyl-CoA + Acetyl-CoA <=> CoA + 3-Oxooctanoyl-CoA (R04747, EC 2.3.1.16). Catalysed by acetyl-CoA acyltransferase 2: LOC309601831, LOC309602240.
Step 21: Hexanoyl-CoA => trans-Hex-2-enoyl-CoA. Hexanoyl-CoA + FAD <=> trans-Hex-2-enoyl-CoA + FADH2 (R04751, EC 1.3.3.6). Catalysed by acyl-CoA oxidase: ACOX3, ACOX1.
Step 22: trans-Hex-2-enoyl-CoA <=> (S)-Hydroxyhexanoyl-CoA. (S)-Hydroxyhexanoyl-CoA <=> trans-Hex-2-enoyl-CoA + H2O (R04749, EC 4.2.1.17). Catalysed by enoyl-CoA hydratase / 3-hydroxyacyl-CoA dehydrogenase / 3,2-trans-enoyl-CoA isomerase: EHHADH.
Step 23: (S)-Hydroxyhexanoyl-CoA <=> 3-Oxohexanoyl-CoA. (S)-Hydroxyhexanoyl-CoA + NAD+ <=> 3-Oxohexanoyl-CoA + NADH + H+ (R04748, EC 1.1.1.35). Catalysed by enoyl-CoA hydratase / 3-hydroxyacyl-CoA dehydrogenase / 3,2-trans-enoyl-CoA isomerase: EHHADH.
Step 24: 3-Oxohexanoyl-CoA <=> Butanoyl-CoA + Acetyl-CoA. Acetyl-CoA + Butanoyl-CoA <=> CoA + 3-Oxohexanoyl-CoA (R01177, EC 2.3.1.16). Catalysed by acetyl-CoA acyltransferase 2: LOC309601831, LOC309602240.
Step 25: Butanoyl-CoA <=> Crotonoyl-CoA. Butanoyl-CoA + FAD <=> FADH2 + Crotonoyl-CoA (R01175, EC 1.3.3.6). Catalysed by acyl-CoA oxidase: ACOX3, ACOX1.
Step 26: Crotonoyl-CoA <=> (S)-3-Hydroxybutanoyl-CoA. (S)-3-Hydroxybutanoyl-CoA <=> Crotonoyl-CoA + H2O (R03026, EC 4.2.1.17). Catalysed by enoyl-CoA hydratase / 3-hydroxyacyl-CoA dehydrogenase / 3,2-trans-enoyl-CoA isomerase: EHHADH.
Step 27: (S)-3-Hydroxybutanoyl-CoA <=> Acetoacetyl-CoA. (S)-3-Hydroxybutanoyl-CoA + NAD+ <=> Acetoacetyl-CoA + NADH + H+ (R01975, EC 1.1.1.35). Catalysed by enoyl-CoA hydratase / 3-hydroxyacyl-CoA dehydrogenase / 3,2-trans-enoyl-CoA isomerase: EHHADH.
Step 28: Acetoacetyl-CoA <=> Acetyl-CoA. 2 Acetyl-CoA <=> CoA + Acetoacetyl-CoA (R00238, EC 2.3.1.16). Catalysed by acetyl-CoA acyltransferase 2: LOC309601831, LOC309602240.

Fatty acid elongation in mitochondria (module M00085, partly present):
Step 1: Acyl-CoA + Acetyl-CoA => 3-Oxoacyl-CoA. Acyl-CoA + Acetyl-CoA <=> CoA + 3-Oxoacyl-CoA (R00391, EC 2.3.1.16). Catalysed by acetyl-CoA acyltransferase 2: LOC309601831, LOC309602240.
Step 2: 3-Oxoacyl-CoA => (3S)-3-Hydroxyacyl-CoA. Reaction R01778.
Step 3: (3S)-3-Hydroxyacyl-CoA => trans-2,3-Dehydroacyl-CoA. Reaction R02685.
Step 4: trans-2,3-Dehydroacyl-CoA => Acyl-CoA. Acyl-CoA + NADP+ <=> trans-2,3-Dehydroacyl-CoA + NADPH + H+ (R07162, EC 1.3.1.38). Catalysed by mitochondrial enoyl-[acyl-carrier protein] reductase / trans-2-enoyl-CoA reductase: MECR.
Step 5: From the substrate of step 1: Butanoyl-CoA + Acetyl-CoA <=> 3-Oxohexanoyl-CoA. Reaction R01177 (LOC309601831, LOC309602240), as in step 24 of module M00087.
Step 6: 3-Oxohexanoyl-CoA <=> (S)-Hydroxyhexanoyl-CoA. Reaction R04748 (EHHADH), as in step 23 of module M00087.
Step 7: (S)-Hydroxyhexanoyl-CoA <=> trans-Hex-2-enoyl-CoA. Reaction R04749 (EHHADH), as in step 22 of module M00087.
Step 8: trans-Hex-2-enoyl-CoA => Hexanoyl-CoA. trans-Hex-2-enoyl-CoA + NADPH + H+ <=> Hexanoyl-CoA + NADP+ (R06985, EC 1.3.1.38). Catalysed by mitochondrial enoyl-[acyl-carrier protein] reductase / trans-2-enoyl-CoA reductase: MECR.
Step 9: Hexanoyl-CoA + Acetyl-CoA <=> 3-Oxooctanoyl-CoA. Reaction R04747 (LOC309601831, LOC309602240), as in step 20 of module M00087.
Step 10: 3-Oxooctanoyl-CoA <=> (S)-3-Hydroxyoctanoyl-CoA. Reaction R04745 (EHHADH), as in step 19 of module M00087.
Step 11: (S)-3-Hydroxyoctanoyl-CoA <=> trans-Oct-2-enoyl-CoA. Reaction R04746 (EHHADH), as in step 18 of module M00087.
Step 12: trans-Oct-2-enoyl-CoA => Octanoyl-CoA. Octanoyl-CoA + NADP+ <=> trans-Oct-2-enoyl-CoA + NADPH + H+ (R03776, EC 1.3.1.38). Catalysed by mitochondrial enoyl-[acyl-carrier protein] reductase / trans-2-enoyl-CoA reductase: MECR.
Step 13: Octanoyl-CoA + Acetyl-CoA <=> 3-Oxodecanoyl-CoA. Reaction R03778 (LOC309601831, LOC309602240), as in step 16 of module M00087.
Step 14: 3-Oxodecanoyl-CoA <=> (S)-Hydroxydecanoyl-CoA. Reaction R04743 (EHHADH), as in step 15 of module M00087.
Step 15: (S)-Hydroxydecanoyl-CoA <=> trans-Dec-2-enoyl-CoA. Reaction R04744 (EHHADH), as in step 14 of module M00087.
Step 16: trans-Dec-2-enoyl-CoA => Decanoyl-CoA. Decanoyl-CoA + NADP+ <=> trans-Dec-2-enoyl-CoA + NADPH + H+ (R04753, EC 1.3.1.38). Catalysed by mitochondrial enoyl-[acyl-carrier protein] reductase / trans-2-enoyl-CoA reductase: MECR.
Step 17: Decanoyl-CoA + Acetyl-CoA <=> 3-Oxododecanoyl-CoA. Reaction R04742 (LOC309601831, LOC309602240), as in step 12 of module M00087.
Step 18: 3-Oxododecanoyl-CoA <=> (S)-3-Hydroxydodecanoyl-CoA. Reaction R04741 (EHHADH), as in step 11 of module M00087.
Step 19: (S)-3-Hydroxydodecanoyl-CoA <=> 2-trans-Dodecenoyl-CoA. Reaction R04170 (EHHADH), as in step 10 of module M00087.
Step 20: 2-trans-Dodecenoyl-CoA => Lauroyl-CoA. Lauroyl-CoA + NADP+ <=> 2-trans-Dodecenoyl-CoA + NADPH + H+ (R03856, EC 1.3.1.38). Catalysed by mitochondrial enoyl-[acyl-carrier protein] reductase / trans-2-enoyl-CoA reductase: MECR.
Step 21: Lauroyl-CoA + Acetyl-CoA <=> 3-Oxotetradecanoyl-CoA. Reaction R03858 (LOC309601831, LOC309602240), as in step 8 of module M00087.
Step 22: 3-Oxotetradecanoyl-CoA <=> (S)-3-Hydroxytetradecanoyl-CoA. Reaction R04739 (EHHADH), as in step 7 of module M00087.
Step 23: (S)-3-Hydroxytetradecanoyl-CoA <=> trans-Tetradec-2-enoyl-CoA. Reaction R04740 (EHHADH), as in step 6 of module M00087.
Step 24: trans-Tetradec-2-enoyl-CoA => Tetradecanoyl-CoA. Tetradecanoyl-CoA + NADP+ <=> trans-Tetradec-2-enoyl-CoA + NADPH + H+ (R03989, EC 1.3.1.38). Catalysed by mitochondrial enoyl-[acyl-carrier protein] reductase / trans-2-enoyl-CoA reductase: MECR.
Step 25: Tetradecanoyl-CoA + Acetyl-CoA <=> 3-Oxopalmitoyl-CoA. Reaction R03991 (LOC309601831, LOC309602240), as in step 4 of module M00087.
Step 26: 3-Oxopalmitoyl-CoA <=> (S)-3-Hydroxyhexadecanoyl-CoA. Reaction R04737 (EHHADH), as in step 3 of module M00087.
Step 27: (S)-3-Hydroxyhexadecanoyl-CoA <=> trans-Hexadec-2-enoyl-CoA. Reaction R04738 (EHHADH), as in step 2 of module M00087.
Step 28: trans-Hexadec-2-enoyl-CoA => Palmitoyl-CoA. Palmitoyl-CoA + NADP+ <=> trans-Hexadec-2-enoyl-CoA + NADPH + H+ (R01278, EC 1.3.1.38). Catalysed by mitochondrial enoyl-[acyl-carrier protein] reductase / trans-2-enoyl-CoA reductase: MECR.

Fatty acid biosynthesis, initiation (module M00082, partly present):
Step 1: Acetyl-CoA => Malonyl-CoA. Reaction R00742.
Step 2: Malonyl-CoA => Malonyl-[acyl-carrier protein]. Malonyl-CoA + Acyl-carrier protein <=> CoA + Malonyl-[acyl-carrier protein] (R01626, EC 2.3.1.85). Catalysed by fatty acid synthase, animal type: FASN.
Step 3: From the substrate of step 1: Acetyl-CoA => Acetyl-[acyl-carrier protein]. Acetyl-CoA + Acyl-carrier protein <=> CoA + Acetyl-[acyl-carrier protein] (R01624, EC 2.3.1.85). Catalysed by fatty acid synthase, animal type: FASN.
Step 4: Acetyl-[acyl-carrier protein] + Malonyl-[acyl-carrier protein] => Acetoacetyl-[acp]. Reaction R04355 (FASN, OXSM), as in step 1 of module M00083.

Further reactions:
  (6Z,9Z,12Z,15Z,18Z,21Z)-Tetracosahexaenoyl-CoA => (2E,6Z,9Z,12Z,15Z,18Z,21Z)-Tetracosaheptaenoyl-CoA. (6Z,9Z,12Z,15Z,18Z,21Z)-Tetracosahexaenoyl-CoA + Oxygen <=> (2E,6Z,9Z,12Z,15Z,18Z,21Z)-Tetracosaheptaenoyl-CoA + Hydrogen peroxide (R07934, EC 1.3.3.6). Catalysed by acyl-CoA oxidase: ACOX3, ACOX1.
  (6Z,9Z,12Z,15Z,18Z)-Tetracosapentaenoyl-CoA => (2E,6Z,9Z,12Z,15Z,18Z)-Tetracosahexaenoyl-CoA. (6Z,9Z,12Z,15Z,18Z)-Tetracosapentaenoyl-CoA + Oxygen <=> (2E,6Z,9Z,12Z,15Z,18Z)-Tetracosahexaenoyl-CoA + Hydrogen peroxide (R07950, EC 1.3.3.6). Catalysed by acyl-CoA oxidase: ACOX3, ACOX1.
  Hexadecanoic acid => Palmitoyl-CoA. ATP + Hexadecanoic acid + CoA <=> AMP + Palmitoyl-CoA + Diphosphate (R01280, EC 6.2.1.3). Catalysed by long-chain-fatty-acid---CoA ligase: ACSL5 (309589218), ACSL1 (309592314), ACSL3 (309594035), ACSL4 (309595857), ACSL6 (309596330).
  Hexadecanoyl-[acp] => Hexadecanoic acid. Hexadecanoyl-[acp] + H2O <=> Acyl-carrier protein + Hexadecanoic acid (R01706, EC 2.3.1.85). Catalysed by fatty acid synthase, animal type: FASN.
  Hexadecanoyl-[acp] => 3-Oxostearoyl-[acp]. Hexadecanoyl-[acp] + Malonyl-[acyl-carrier protein] <=> 3-Oxostearoyl-[acp] + Acyl-carrier protein + CO2 (R07762, EC 2.3.1.179). Catalysed by 3-oxoacyl-[acyl-carrier-protein] synthase II: OXSM.
  Palmitoyl-CoA => Hexadecanoic acid. Palmitoyl-CoA + H2O <=> CoA + Hexadecanoic acid (R01274, EC 3.1.2.22). Catalysed by palmitoyl-protein thioesterase: PPT1 (309598702).
  Links Stearoyl-CoA and Oleoyl-CoA. Stearoyl-CoA + 2 Ferrocytochrome b5 + Oxygen + 2 H+ <=> Oleoyl-CoA + 2 Ferricytochrome b5 + 2 H2O (R02222, EC 1.14.19.1). Catalysed by stearoyl-CoA desaturase (Delta-9 desaturase): SCD (309590158), SCD5 (309592768).

Modules complete in this genome:
  beta-Oxidation, acyl-CoA synthesis (M00086)
  Fatty acid biosynthesis, elongation (M00083)
  beta-Oxidation (M00087)
